One subsystem of iAM388 (Fxe/biomodels), a genome-scale metabolic model of Campylobacter jejuni subsp. jejuni NCTC 11168 = ATCC 700819: 18 reactions and 15 genes.
The model file names no subsystems; reactions are grouped by the subsystem or pathway that their identifiers have in BiGG, VMH, KEGG or MetaCyc, so a group may be only a fragment of its pathway.

1. 3-Deoxy-D-arabino-heptulosonate 7-phosphate synthetase, EC 2.5.1.54
   D-Erythrose 4-phosphate + H2O + Phosphoenolpyruvate → 2-Dehydro-3-deoxy-D-arabino-heptonate 7-phosphate + Phosphate
   Genes: Cj0716

2. 3-dehydroquinate synthase, EC 4.2.3.4
   2-Dehydro-3-deoxy-D-arabino-heptonate 7-phosphate → 3-Dehydroquinate + Phosphate
   Genes: aroB [Cj1008c]

3. Shikimate dehdrogenase, EC 1.1.1.25, 1.1.1.282
   3-Dehydroshikimate + H+ + NADPH ⇌ NADP+ + Shikimate
   Genes: aroE [Cj0405]

4. Shikimate kinase, EC 2.7.1.71
   ATP + Shikimate → ADP + H+ + Shikimate 5-phosphate
   Genes: aroK [Cj0387]

5. 3-Phosphoshikimate 1-carboxyvinyltransferase, EC 2.5.1.19
   Phosphoenolpyruvate + Shikimate 5-phosphate ⇌ 5-O-(1-Carboxyvinyl)-3-phosphoshikimate + Phosphate
   Genes: aroA [Cj0895c]

6. Chorismate synthase, EC 4.2.3.5
   5-O-(1-Carboxyvinyl)-3-phosphoshikimate → Chorismate + Phosphate
   Genes: aroC [Cj1634c]

7. Chorismate mutase, EC 5.4.99.5
   Chorismate → Prephenate
   Genes: pheA [Cj0316]

8. Prephenate dehydratase, EC 4.2.1.51, 4.2.1.91
   H+ + Prephenate → CO2 + H2O + Phenylpyruvate
   Genes: pheA [Cj0316]

9. Phenylalanine transaminase, EC 2.6.1.1, 2.6.1.5, 2.6.1.57
   2-Oxoglutarate + phe-L ⇌ glu-L + Phenylpyruvate
   Genes: aspB [Cj0762c]

10. Tyrosine transaminase, EC 2.6.1.1, 2.6.1.5, 2.6.1.57
   2-Oxoglutarate + tyr-L ⇌ 3-(4-Hydroxyphenyl)pyruvate + glu-L
   Genes: aspB [Cj0762c]

11. Prephenate dehydrogenase, EC 1.3.1.12
   NAD+ + Prephenate → 3-(4-Hydroxyphenyl)pyruvate + CO2 + NADH
   Genes: tyrA [Cj0130]

12. Anthranilate synthase, EC 4.1.3.27
   Chorismate + gln-L → Anthranilate + glu-L + H+ + Pyruvate
   Genes: trpE [Cj0345]

13. Anthranilate phosphoribosyltransferase, EC 2.4.2.18
   Anthranilate + 5-Phospho-alpha-D-ribose 1-diphosphate → Diphosphate + N-(5-Phospho-D-ribosyl)anthranilate
   Genes: trpD [Cj0346]

14. Phosphoribosylanthranilate isomerase (irreversible), EC 5.3.1.24
   N-(5-Phospho-D-ribosyl)anthranilate → 1-(2-Carboxyphenylamino)-1-deoxy-D-ribulose 5-phosphate
   Genes: trpF [Cj0347]

15. Indole-3-glycerol-phosphate synthase, EC 4.1.1.48
   1-(2-Carboxyphenylamino)-1-deoxy-D-ribulose 5-phosphate + H+ → C'-(3-Indolyl)-glycerol 3-phosphate + CO2 + H2O
   Genes: trpC [Cj0498]

16. Tryptophan synthase (indoleglycerol phosphate), EC 4.2.1.20
   C'-(3-Indolyl)-glycerol 3-phosphate + ser-L → Glyceraldehyde 3-phosphate + H2O + trp-L
   Genes: trpB [Cj0348] and trpA [Cj0349]

17. Tryptophan synthase (indoleglycerol phosphate), EC 4.1.2.8, 4.2.1.20
   C'-(3-Indolyl)-glycerol 3-phosphate → Glyceraldehyde 3-phosphate + Indole
   Genes: trpB [Cj0348] and trpA [Cj0349]

18. Tryptophan synthase (indole), EC 4.2.1.122, 4.2.1.20
   Indole + ser-L → H2O + trp-L
   Genes: trpB [Cj0348] and trpA [Cj0349]

Genes: aroC, Cj0716, aroB, aroA, aroE, aroK, pheA, aspB, trpD, trpE, trpC, trpF, trpB, trpA, tyrA

Subsystem: Tyrosine, Tryptophan, and Phenylalanine Metabolism